FNED7-bin-7 (celawson87/reverseEcology): Fatty acid biosynthesis
Organism: an organism or community that the file does not name
16 reactions and 5 genes.
The model file names no subsystems; reactions are grouped by the subsystem or pathway that their identifiers have in BiGG, VMH, KEGG or MetaCyc, so a group may be only a fragment of its pathway.

reaction | equation | compartment | EC | gene rule | PMID
Dodecanoyl acyl carrier protein malonyl CoA C acyltransferasedecarboxylating oxoacyl and enoyl reducing | NADH + H+ + (2E)-Dodecenoyl-[acp] => NAD + Dodecanoyl-ACP | cytosol | 1.3.1.9, 2.3.1.86 | FNED7-bin-7_CDS_557 | -
Decanoyl acyl carrier protein malonyl CoA C acyltransferasedecarboxylating oxoacyl and enoyl reducing | NADH + H+ + (2E)-Decenoyl-[acp] => NAD + Decanoyl-ACP | cytosol | 1.3.1.9, 2.3.1.86 | FNED7-bin-7_CDS_557 | -
(3R)-3-Hydroxypalmitoyl-[acyl-carrier-protein]:NADP+ oxidoreductase | NADP + R-3-hydroxypalmitoyl-acyl-carrierprotein- <=> NADPH + H+ + 3-oxohexadecanoyl-acp | cytosol | 1.1.1.100, 2.3.1.85, 2.3.1.86 | FNED7-bin-7_CDS_744 or FNED7-bin-7_CDS_672 or FNED7-bin-7_CDS_558 | -
(3R)-3-Hydroxydodecanoyl-[acyl-carrier-protein]:NADP+ oxidoreductase | NADP + D-3-Hydroxydodecanoyl-[acp] <=> NADPH + H+ + 3-oxododecanoyl-acp | cytosol | 1.1.1.100, 2.3.1.85, 2.3.1.86 | FNED7-bin-7_CDS_558 or FNED7-bin-7_CDS_672 or FNED7-bin-7_CDS_744 | -
Butyryl acyl carrier protein malonyl CoA C acyltransferasedecarboxylating oxoacyl and enoyl reducing | NADH + H+ + But-2-enoyl-[acyl-carrier protein] => NAD + Butyryl-ACP | cytosol | 1.3.1.9, 2.3.1.86 | FNED7-bin-7_CDS_557 | -
(3R)-3-Hydroxydecanoyl-[acyl-carrier-protein]:NADP+ oxidoreductase | NADP + (R)-3-Hydroxydecanoyl-[acyl-carrier protein] <=> NADPH + H+ + 3-oxodecanoyl-acp | cytosol | 1.1.1.100, 2.3.1.85, 2.3.1.86 | FNED7-bin-7_CDS_744 or FNED7-bin-7_CDS_672 or FNED7-bin-7_CDS_558 | -
(3R)-3-Hydroxyhexanoyl-[acyl-carrier-protein]:NADP+ oxidoreductase | NADP + D-3-Hydroxyhexanoyl-[acp] <=> NADPH + H+ + 3-Oxohexanoyl-[acp] | cytosol | 1.1.1.100, 2.3.1.85, 2.3.1.86 | FNED7-bin-7_CDS_672 or FNED7-bin-7_CDS_558 or FNED7-bin-7_CDS_744 | -
rxn07579 | NADH + H+ + (2E)-Octadecenoyl-[acp] <=> NAD + Stearoyl-[acyl-carrier protein] | cytosol | 1.3.1.-, 1.3.1.9 | FNED7-bin-7_CDS_557 | -
Octanoyl acyl carrier protein malonyl CoA C acyltransferasedecarboxylating oxoacyl and enoyl reducing | NADH + H+ + (2E)-Octenoyl-[acp] => NAD + Octanoyl-ACP | cytosol | 1.3.1.9, 2.3.1.86 | FNED7-bin-7_CDS_557 | -
(3R)-3-Hydroxybutanoyl-[acyl-carrier protein]:NADP+ oxidoreductase | NADP + (R)-3-Hydroxybutanoyl-[acyl-carrier protein] <=> NADPH + H+ + Acetoacetyl-ACP | cytosol | 1.1.1.100, 2.3.1.85, 2.3.1.86 | FNED7-bin-7_CDS_558 or FNED7-bin-7_CDS_672 or FNED7-bin-7_CDS_744 | -
Palmitate:CoA ligase (AMP-forming) | ATP + CoA + Palmitate => PPi + AMP + H+ + Palmitoyl-CoA | cytosol | 6.2.1.3 | FNED7-bin-7_CDS_812 | -
3R 3 Hydroxytetradecanoyl acyl carrier protein NADP oxidoreductase | NADP + HMA <=> NADPH + H+ + 3-oxotetradecanoyl-acp | cytosol | 1.1.1.100, 2.3.1.85, 2.3.1.86 | FNED7-bin-7_CDS_744 or FNED7-bin-7_CDS_672 or FNED7-bin-7_CDS_558 | -
(3R)-3-Hydroxyoctanoyl-[acyl-carrier-protein]:NADP+ oxidoreductase | NADP + (R)-3-Hydroxyoctanoyl-[acyl-carrier protein] <=> NADPH + H+ + 3-oxooctanoyl-acp | cytosol | 1.1.1.100, 2.3.1.85, 2.3.1.86 | FNED7-bin-7_CDS_558 or FNED7-bin-7_CDS_672 or FNED7-bin-7_CDS_744 | -
Hexadecanoyl acyl carrier protein malonyl CoA C acyltransferasedecarboxylating oxoacyl and enoyl reducing | NADH + H+ + (2E)-Hexadecenoyl-[acp] => NAD + hexadecanoyl-acp | cytosol | 1.3.1.9, 2.3.1.86 | FNED7-bin-7_CDS_557 | -
Tetradecanoyl acyl carrier protein malonyl CoA C acyltransferasedecarboxylating oxoacyl and enoyl reducing | NADH + H+ + (2E)-Tetradecenoyl-[acp] => NAD + Myristoyl-ACP | cytosol | 1.3.1.9, 2.3.1.86 | FNED7-bin-7_CDS_557 | -
Hexanoyl acyl carrier protein malonyl CoA C acyltransferasedecarboxylating oxoacyl and enoyl reducing | NADH + H+ + (2E)-Hexenoyl-[acp] => NAD + Hexanoyl-ACP | cytosol | 1.3.1.9, 2.3.1.86 | FNED7-bin-7_CDS_557 | -